EMBL GEMs Aeromicrobium massiliense JC14: Glycerophospholipid metabolism
Organism: Aeromicrobium massiliense JC14
73 reactions and 13 genes.
The model file names no subsystems; reactions are grouped by the subsystem or pathway that their identifiers have in BiGG, VMH, KEGG or MetaCyc, so a group may be only a fragment of its pathway.

1. 2-acyl-glycerophospho-ethanolamine acyltransferase (n-C12:0) (2AGPEAT120)
   2-Acyl-sn-glycero-3-phosphoethanolamine (n-C12:0) + ATP + Dodecanoate (n-C12:0) => AMP + Phosphatidylethanolamine (didodecanoyl, n-C12:0) + Diphosphate  (cytosol)
   Genes: WP_049798151.1

2. 2-acyl-glycerophospho-ethanolamine acyltransferase (n-C14:0) (2AGPEAT140)
   2-Acyl-sn-glycero-3-phosphoethanolamine (n-C14:0) + ATP + Tetradecanoate (n-C14:0) => AMP + Phosphatidylethanolamine (ditetradecanoyl, n-C14:0) + Diphosphate  (cytosol)
   Genes: WP_049798151.1

3. 2-acyl-glycerophospho-ethanolamine acyltransferase (n-C14:1) (2AGPEAT141)
   2-Acyl-sn-glycero-3-phosphoethanolamine (n-C14:1) + ATP + Tetradecenoate (n-C14:1) => AMP + Phosphatidylethanolamine (ditetradec-7-enoyl, n-C14:1) + Diphosphate  (cytosol)
   Genes: WP_049798151.1

4. 2-acyl-glycerophospho-ethanolamine acyltransferase (n-C18:1) (2AGPEAT181)
   2-Acyl-sn-glycero-3-phosphoethanolamine (n-C18:1) + ATP + Octadecenoate (n-C18:1) => AMP + Phosphatidylethanolamine (dioctadec-11-enoyl, n-C18:1) + Diphosphate  (cytosol)
   Genes: WP_049798151.1

5. 2-acyl-glycerophospho-glycerol acyltransferase (n-C12:0) (2AGPGAT120)
   2-Acyl-sn-glycero-3-phosphoglycerol (n-C12:0) + ATP + Dodecanoate (n-C12:0) => AMP + Phosphatidylglycerol (didodecanoyl, n-C12:0) + Diphosphate  (cytosol)
   Genes: WP_049798151.1

6. 2-acyl-glycerophospho-glycerol acyltransferase (n-C14:0) (2AGPGAT140)
   2-Acyl-sn-glycero-3-phosphoglycerol (n-C14:0) + ATP + Tetradecanoate (n-C14:0) => AMP + Phosphatidylglycerol (ditetradecanoyl, n-C14:0) + Diphosphate  (cytosol)
   Genes: WP_049798151.1

7. 2-acyl-glycerophospho-glycerol acyltransferase (n-C14:1) (2AGPGAT141)
   2-Acyl-sn-glycero-3-phosphoglycerol (n-C14:1) + ATP + Tetradecenoate (n-C14:1) => AMP + Phosphatidylglycerol (ditetradec-7-enoyl, n-C14:1) + Diphosphate  (cytosol)
   Genes: WP_049798151.1

8. Diacylglycerol kinase (n-C16:1) (DAGK161)
   1,2-Diacyl-sn-glycerol (dihexadec-9-enoyl, n-C16:1) + ATP => ADP + H+ + 1,2-dihexadec-9-enoyl-sn-glycerol 3-phosphate  (cytosol)

9. CDP-diacylglycerol synthetase (n-C16:1) (DASYN161), EC 2.7.7.41
   CTP + H+ + 1,2-dihexadec-9-enoyl-sn-glycerol 3-phosphate => CDP-1,2-dihexadec-9-enoylglycerol + Diphosphate  (cytosol)

10. Phosphatidylglycerol synthase (n-C16:1) (PGSA161), EC 2.7.8.5
   CDP-1,2-dihexadec-9-enoylglycerol + Glycerol 3-phosphate => CMP + H+ + Phosphatidylglycerophosphate (dihexadec-9-enoyl, n-C16:1)  (cytosol)

11. Phosphatidylglycerol phosphate phosphatase (n-C16:1) (PGPP161), EC 3.1.3.27
   H2O + Phosphatidylglycerophosphate (dihexadec-9-enoyl, n-C16:1) => Phosphatidylglycerol (dihexadec-9-enoyl, n-C16:1) + Phosphate  (cytosol)

12. Diacylglycerol kinase (n-C18:1) (DAGK181)
   1,2-Diacyl-sn-glycerol (dioctadec-11-enoyl, n-C18:1) + ATP => ADP + H+ + 1,2-dioctadec-11-enoyl-sn-glycerol 3-phosphate  (cytosol)

13. CDP-diacylglycerol synthetase (n-C18:1) (DASYN181), EC 2.7.7.41
   CTP + H+ + 1,2-dioctadec-11-enoyl-sn-glycerol 3-phosphate => CDP-1,2-dioctadec-11-enoylglycerol + Diphosphate  (cytosol)

14. Phosphatidylglycerol synthase (n-C18:1) (PGSA181), EC 2.7.8.5
   CDP-1,2-dioctadec-11-enoylglycerol + Glycerol 3-phosphate => CMP + H+ + Phosphatidylglycerophosphate (dioctadec-11-enoyl, n-C18:1)  (cytosol)

15. Phosphatidylglycerol phosphate phosphatase (n-C18:1) (PGPP181), EC 3.1.3.27
   H2O + Phosphatidylglycerophosphate (dioctadec-11-enoyl, n-C18:1) => Phosphatidylglycerol (dioctadec-11-enoyl, n-C18:1) + Phosphate  (cytosol)

16. Lysophospholipase L2 (2-acylglycerophosphotidate, n-C16:1) (LPLIPAL2A161)
   2-hexadec-9-enoyl-sn-glycerol 3-phosphate + H2O => Glycerol 3-phosphate + 2 H+ + Hexadecenoate (n-C16:1)  (cytosol)

17. Glycerol-3-phosphate acyltransferase (C16:0) (G3PAT160), EC 2.3.1.15
   Glycerol 3-phosphate + Palmitoyl-ACP (n-C16:0ACP) => 1-hexadecanoyl-sn-glycerol 3-phosphate + Acyl carrier protein  (cytosol)

18. 1-hexadecanoyl-sn-glycerol 3-phosphate O-acyltransferase (n-C16:0) (AGPAT160), EC 2.3.1.51
   1-hexadecanoyl-sn-glycerol 3-phosphate + Palmitoyl-ACP (n-C16:0ACP) => Acyl carrier protein + 1,2-dihexadecanoyl-sn-glycerol 3-phosphate  (cytosol)
   Genes: WP_019146172.1 or WP_019146362.1

19. CDP-diacylglycerol synthetase (n-C16:0) (DASYN160), EC 2.7.7.41
   CTP + H+ + 1,2-dihexadecanoyl-sn-glycerol 3-phosphate => CDP-1,2-dihexadecanoylglycerol + Diphosphate  (cytosol)
   Genes: WP_019145369.1

20. Phosphatidylglycerol synthase (n-C16:0) (PGSA160), EC 2.7.8.5
   CDP-1,2-dihexadecanoylglycerol + Glycerol 3-phosphate => CMP + H+ + Phosphatidylglycerophosphate (dihexadecanoyl, n-C16:0)  (cytosol)
   Genes: WP_019145419.1 or WP_081591964.1

21. Phosphatidylglycerol phosphate phosphatase (n-C16:0) (PGPP160), EC 3.1.3.27
   H2O + Phosphatidylglycerophosphate (dihexadecanoyl, n-C16:0) => Phosphatidylglycerol (dihexadecanoyl, n-C16:0) + Phosphate  (cytosol)

22. Phosphatidylserine syntase (n-C16:0) (PSSA160), EC 2.7.8.8
   CDP-1,2-dihexadecanoylglycerol + L-Serine => CMP + H+ + Phosphatidylserine (dihexadecanoyl, n-C16:0)  (cytosol)

23. Phosphatidylserine decarboxylase (n-C16:0) (PSD160), EC 4.1.1.65
   H+ + Phosphatidylserine (dihexadecanoyl, n-C16:0) => CO2 + Phosphatidylethanolamine (dihexadecanoyl, n-C16:0)  (cytosol)

24. Glycerol-3-phosphate acyltransferase (C16:1) (G3PAT161), EC 2.3.1.15
   Glycerol 3-phosphate + Cis-hexadec-9-enoyl-[acyl-carrier protein] (n-C16:1) => 1-hexadec-9-enoyl-sn-glycerol 3-phosphate + Acyl carrier protein  (cytosol)

25. 1-hexadec-7-enoyl-sn-glycerol 3-phosphate O-acyltransferase (n-C16:1) (AGPAT161), EC 2.3.1.51
   1-hexadec-9-enoyl-sn-glycerol 3-phosphate + Cis-hexadec-9-enoyl-[acyl-carrier protein] (n-C16:1) => Acyl carrier protein + 1,2-dihexadec-9-enoyl-sn-glycerol 3-phosphate  (cytosol)
   Genes: WP_019146172.1

26. Glycerol-3-phosphate acyltransferase (C18:0) (G3PAT180), EC 2.3.1.15
   Glycerol 3-phosphate + Octadecanoyl-ACP (n-C18:0ACP) => 1-octadecanoyl-sn-glycerol 3-phosphate + Acyl carrier protein  (cytosol)

27. 1-octadecanoyl-sn-glycerol 3-phosphate O-acyltransferase (n-C18:0) (AGPAT180), EC 2.3.1.51
   1-octadecanoyl-sn-glycerol 3-phosphate + Octadecanoyl-ACP (n-C18:0ACP) => Acyl carrier protein + 1,2-dioctadecanoyl-sn-glycerol 3-phosphate  (cytosol)
   Genes: WP_019146172.1

28. CDP-diacylglycerol synthetase (n-C18:0) (DASYN180), EC 2.7.7.41
   CTP + H+ + 1,2-dioctadecanoyl-sn-glycerol 3-phosphate => CDP-1,2-dioctadecanoylglycerol + Diphosphate  (cytosol)

29. Phosphatidylglycerol synthase (n-C18:0) (PGSA180), EC 2.7.8.5
   CDP-1,2-dioctadecanoylglycerol + Glycerol 3-phosphate => CMP + H+ + Phosphatidylglycerophosphate (dioctadecanoyl, n-C18:0)  (cytosol)

30. Phosphatidylserine syntase (n-C18:0) (PSSA180), EC 2.7.8.8
   CDP-1,2-dioctadecanoylglycerol + L-Serine => CMP + H+ + Phosphatidylserine (dioctadecanoyl, n-C18:0)  (cytosol)

31. Phosphatidylserine decarboxylase (n-C18:0) (PSD180), EC 4.1.1.65
   H+ + Phosphatidylserine (dioctadecanoyl, n-C18:0) => CO2 + Phosphatidylethanolamine (dioctadecanoyl, n-C18:0)  (cytosol)

32. Glycerol-3-phosphate acyltransferase (C18:1) (G3PAT181), EC 2.3.1.15
   Glycerol 3-phosphate + Cis-octadec-11-enoyl-[acyl-carrier protein] (n-C18:1) => 1-octadec-11-enoyl-sn-glycerol 3-phosphate + Acyl carrier protein  (cytosol)

33. 1-octadec-7-enoyl-sn-glycerol 3-phosphate O-acyltransferase (n-C18:1) (AGPAT181), EC 2.3.1.51
   1-octadec-11-enoyl-sn-glycerol 3-phosphate + Cis-octadec-11-enoyl-[acyl-carrier protein] (n-C18:1) => Acyl carrier protein + 1,2-dioctadec-11-enoyl-sn-glycerol 3-phosphate  (cytosol)
   Genes: WP_019146172.1

34. Glycerol-3-phosphate dehydrogenase (NAD) (G3PD1), EC 1.1.1.94
   Glycerol 3-phosphate + NAD+ <=> Dihydroxyacetone phosphate + H+ + NADH  (cytosol)
   Genes: WP_019146173.1 or WP_038951903.1

35. 2-acyl-glycerophospho-ethanolamine acyltransferase (n-C16:1) (2AGPEAT161)
   2-Acyl-sn-glycero-3-phosphoethanolamine (n-C16:1) + ATP + Hexadecenoate (n-C16:1) => AMP + Phosphatidylethanolamine (dihexadec-9enoyl, n-C16:1) + Diphosphate  (cytosol)
   Genes: WP_049798151.1

36. Lysophospholipase L2 (2-acylglycerophosphotidate, n-C18:0) (LPLIPAL2A180), EC 3.1.1.5
   2-octadecanoyl-sn-glycerol 3-phosphate + H2O => Glycerol 3-phosphate + 2 H+ + Octadecanoate (n-C18:0)  (cytosol)

37. 2-acyl-glycerophospho-ethanolamine acyltransferase (n-C18:0) (2AGPEAT180), EC 2.3.1.40
   2-Acyl-sn-glycero-3-phosphoethanolamine (n-C18:0) + ATP + Octadecanoate (n-C18:0) => AMP + Phosphatidylethanolamine (dioctadecanoyl, n-C18:0) + Diphosphate  (cytosol)
   Genes: WP_049798151.1

38. 2-acyl-glycerophospho-glycerol acyltransferase (n-C18:0) (2AGPGAT180)
   2-Acyl-sn-glycero-3-phosphoglycerol (n-C18:0) + ATP + Octadecanoate (n-C18:0) => AMP + Phosphatidylglycerol (dioctadecanoyl, n-C18:0) + Diphosphate  (cytosol)
   Genes: WP_049798151.1

39. Lysophospholipase L2 (2-acylglycerophosphoethanolamine, n-C16:0) (LPLIPAL2E160), EC 3.1.1.5
   2-Acyl-sn-glycero-3-phosphoethanolamine (n-C16:0) + H2O => Sn-Glycero-3-phosphoethanolamine + H+ + Hexadecanoate (n-C16:0)  (cytosol)
   Genes: WP_019144406.1

40. Glycerophosphodiester phosphodiesterase (Glycerophosphoethanolamine) (GPDDA2), EC 3.1.4.46
   Sn-Glycero-3-phosphoethanolamine + H2O => Ethanolamine + Glycerol 3-phosphate + H+  (cytosol)
   Genes: WP_019144896.1 or WP_019145722.1

41. 2-acyl-glycerophospho-ethanolamine acyltransferase (n-C16:0) (2AGPEAT160), EC 2.3.1.40
   2-Acyl-sn-glycero-3-phosphoethanolamine (n-C16:0) + ATP + Hexadecanoate (n-C16:0) => AMP + Phosphatidylethanolamine (dihexadecanoyl, n-C16:0) + Diphosphate  (cytosol)
   Genes: WP_049798151.1

42. Lysophospholipase L2 (2-acylglycerophosphoethanolamine, n-C18:0) (LPLIPAL2E180), EC 3.1.1.5
   2-Acyl-sn-glycero-3-phosphoethanolamine (n-C18:0) + H2O => Sn-Glycero-3-phosphoethanolamine + H+ + Octadecanoate (n-C18:0)  (cytosol)
   Genes: WP_019144406.1

43. Phosphatidylglycerol phosphate phosphatase (periplasm, n-C16:0) (PGPP160pp), EC 3.1.3.27
   H2O + Phosphatidylglycerophosphate (dihexadecanoyl, n-C16:0) => Phosphatidylglycerol (dihexadecanoyl, n-C16:0) + Phosphate  (periplasm)

44. Cardiolipin synthase (periplasmic, n-C16:0) (CLPNS160pp)
   2 Phosphatidylglycerol (dihexadecanoyl, n-C16:0) <=> Cardiolipin (tetrahexadecanoyl, n-C16:0) + Glycerol  (periplasm)
   Genes: WP_019146289.1 or WP_020691679.1

45. Cardiolipin hydrolase (periplasm, n-C16:0) (CLPNH160pp)
   Cardiolipin (tetrahexadecanoyl, n-C16:0) + H2O => H+ + 1,2-dihexadecanoyl-sn-glycerol 3-phosphate + Phosphatidylglycerol (dihexadecanoyl, n-C16:0)  (periplasm)

46. Phospholipase A2 (phosphatidate, n-C16:0) (periplasm) (PLIPA2A160pp), EC 3.1.1.4
   H2O + 1,2-dihexadecanoyl-sn-glycerol 3-phosphate => 1-hexadecanoyl-sn-glycerol 3-phosphate + H+ + Hexadecanoate (n-C16:0)  (periplasm)

47. Lysophospholipase L1 (2-acylglycerophosphotidate, n-C16:0) (periplasm) (LPLIPAL1A160pp), EC 3.1.1.5
   1-hexadecanoyl-sn-glycerol 3-phosphate + H2O => Glycerol 3-phosphate + H+ + Hexadecanoate (n-C16:0)  (periplasm)

48. Cardiolipin synthase (periplasmic, n-C16:1) (CLPNS161pp)
   2 Phosphatidylglycerol (dihexadec-9-enoyl, n-C16:1) <=> Cardiolipin (tetrahexadec-9-enoyl, n-C16:1) + Glycerol  (periplasm)
   Genes: WP_019146289.1 or WP_020691679.1

49. Cardiolipin hydrolase (periplasm, n-C16:1) (CLPNH161pp)
   Cardiolipin (tetrahexadec-9-enoyl, n-C16:1) + H2O => H+ + 1,2-dihexadec-9-enoyl-sn-glycerol 3-phosphate + Phosphatidylglycerol (dihexadec-9-enoyl, n-C16:1)  (periplasm)

50. Phosphatidate phosphatase (periplasmic, n-C16:1) (PAPA161pp)
   H2O + 1,2-dihexadec-9-enoyl-sn-glycerol 3-phosphate => 1,2-Diacyl-sn-glycerol (dihexadec-9-enoyl, n-C16:1) + Phosphate  (periplasm)

51. Phospholipase A1 (phosphatidate, n-C16:1) (periplasm) (PLIPA1A161pp)
   H2O + 1,2-dihexadec-9-enoyl-sn-glycerol 3-phosphate => 2-hexadec-9-enoyl-sn-glycerol 3-phosphate + Hexadecenoate (n-C16:1)  (periplasm)

52. Cardiolipin synthase (periplasmic, n-C18:0) (CLPNS180pp)
   2 Phosphatidylglycerol (dioctadecanoyl, n-C18:0) <=> Cardiolipin (tetraoctadecanoyl, n-C18:0) + Glycerol  (periplasm)
   Genes: WP_019146289.1 or WP_020691679.1

53. Cardiolipin hydrolase (periplasm, n-C18:0) (CLPNH180pp)
   Cardiolipin (tetraoctadecanoyl, n-C18:0) + H2O => H+ + 1,2-dioctadecanoyl-sn-glycerol 3-phosphate + Phosphatidylglycerol (dioctadecanoyl, n-C18:0)  (periplasm)

54. Phospholipase A1 (phosphatidate, n-C18:0) (periplasm) (PLIPA1A180pp), EC 3.1.1.32
   H2O + 1,2-dioctadecanoyl-sn-glycerol 3-phosphate => 2-octadecanoyl-sn-glycerol 3-phosphate + Octadecanoate (n-C18:0)  (periplasm)

55. Phospholipase A2 (phosphatidate, n-C18:0) (periplasm) (PLIPA2A180pp), EC 3.1.1.4
   H2O + 1,2-dioctadecanoyl-sn-glycerol 3-phosphate => 1-octadecanoyl-sn-glycerol 3-phosphate + H+ + Octadecanoate (n-C18:0)  (periplasm)

56. Lysophospholipase L1 (2-acylglycerophosphotidate, n-C18:0) (periplasm) (LPLIPAL1A180pp), EC 3.1.1.5
   1-octadecanoyl-sn-glycerol 3-phosphate + H2O => Glycerol 3-phosphate + H+ + Octadecanoate (n-C18:0)  (periplasm)

57. Phospholipase A1 (phosphatidylglycerol, n-C18:0) (periplasm) (PLIPA1G180pp)
   H2O + Phosphatidylglycerol (dioctadecanoyl, n-C18:0) => 2-Acyl-sn-glycero-3-phosphoglycerol (n-C18:0) + H+ + Octadecanoate (n-C18:0)  (periplasm)

58. Cardiolipin synthase (periplasmic, n-C18:1) (CLPNS181pp)
   2 Phosphatidylglycerol (dioctadec-11-enoyl, n-C18:1) <=> Cardiolipin (tetraoctadec-11-enoyl, n-C18:1) + Glycerol  (periplasm)
   Genes: WP_019146289.1 or WP_020691679.1

59. Cardiolipin hydrolase (periplasm, n-C18:1) (CLPNH181pp)
   Cardiolipin (tetraoctadec-11-enoyl, n-C18:1) + H2O => H+ + 1,2-dioctadec-11-enoyl-sn-glycerol 3-phosphate + Phosphatidylglycerol (dioctadec-11-enoyl, n-C18:1)  (periplasm)

60. Phosphatidate phosphatase (periplasmic, n-C18:1) (PAPA181pp)
   H2O + 1,2-dioctadec-11-enoyl-sn-glycerol 3-phosphate => 1,2-Diacyl-sn-glycerol (dioctadec-11-enoyl, n-C18:1) + Phosphate  (periplasm)

61. Phospholipase A2 (phosphatidate, n-C18:1) (periplasm) (PLIPA2A181pp)
   H2O + 1,2-dioctadec-11-enoyl-sn-glycerol 3-phosphate => 1-octadec-11-enoyl-sn-glycerol 3-phosphate + H+ + Octadecenoate (n-C18:1)  (periplasm)

62. Lysophospholipase L1 (2-acylglycerophosphotidate, n-C18:1) (periplasm) (LPLIPAL1A181pp)
   1-octadec-11-enoyl-sn-glycerol 3-phosphate + H2O => Glycerol 3-phosphate + H+ + Octadecenoate (n-C18:1)  (periplasm)

63. Phosphatidylglycerol phosphate phosphatase (periplasm, n-C18:0) (PGPP180pp), EC 3.1.3.27
   H2O + Phosphatidylglycerophosphate (dioctadecanoyl, n-C18:0) => Phosphatidylglycerol (dioctadecanoyl, n-C18:0) + Phosphate  (periplasm)

64. Phospholipase A1 (phosphatidylethanolamine, n-C12:0) (periplasm) (PLIPA1E120pp)
   H2O + Phosphatidylethanolamine (didodecanoyl, n-C12:0) => 2-Acyl-sn-glycero-3-phosphoethanolamine (n-C12:0) + Dodecanoate (n-C12:0) + H+  (periplasm)

65. Phospholipase A1 (phosphatidylethanolamine, n-C14:0) (periplasm) (PLIPA1E140pp)
   H2O + Phosphatidylethanolamine (ditetradecanoyl, n-C14:0) => 2-Acyl-sn-glycero-3-phosphoethanolamine (n-C14:0) + H+ + Tetradecanoate (n-C14:0)  (periplasm)

66. Phospholipase A1 (phosphatidylethanolamine, n-C14:1) (periplasm) (PLIPA1E141pp)
   H2O + Phosphatidylethanolamine (ditetradec-7-enoyl, n-C14:1) => 2-Acyl-sn-glycero-3-phosphoethanolamine (n-C14:1) + H+ + Tetradecenoate (n-C14:1)  (periplasm)

67. Phospholipase A1 (phosphatidylethanolamine, n-C16:0) (periplasm) (PLIPA1E160pp), EC 3.1.1.32
   H2O + Phosphatidylethanolamine (dihexadecanoyl, n-C16:0) => 2-Acyl-sn-glycero-3-phosphoethanolamine (n-C16:0) + H+ + Hexadecanoate (n-C16:0)  (periplasm)

68. Phospholipase A1 (phosphatidylethanolamine, n-C16:1) (periplasm) (PLIPA1E161pp)
   H2O + Phosphatidylethanolamine (dihexadec-9enoyl, n-C16:1) => 2-Acyl-sn-glycero-3-phosphoethanolamine (n-C16:1) + H+ + Hexadecenoate (n-C16:1)  (periplasm)

69. Phospholipase A1 (phosphatidylethanolamine, n-C18:0) (periplasm) (PLIPA1E180pp), EC 3.1.1.32
   H2O + Phosphatidylethanolamine (dioctadecanoyl, n-C18:0) => 2-Acyl-sn-glycero-3-phosphoethanolamine (n-C18:0) + H+ + Octadecanoate (n-C18:0)  (periplasm)

70. Phospholipase A1 (phosphatidylethanolamine, n-C18:1) (periplasm) (PLIPA1E181pp)
   H2O + Phosphatidylethanolamine (dioctadec-11-enoyl, n-C18:1) => 2-Acyl-sn-glycero-3-phosphoethanolamine (n-C18:1) + H+ + Octadecenoate (n-C18:1)  (periplasm)

71. Phospholipase A1 (phosphatidylglycerol, n-C12:0) (periplasm) (PLIPA1G120pp)
   H2O + Phosphatidylglycerol (didodecanoyl, n-C12:0) => 2-Acyl-sn-glycero-3-phosphoglycerol (n-C12:0) + Dodecanoate (n-C12:0) + H+  (periplasm)

72. Phospholipase A1 (phosphatidylglycerol, n-C14:0) (periplasm) (PLIPA1G140pp)
   H2O + Phosphatidylglycerol (ditetradecanoyl, n-C14:0) => 2-Acyl-sn-glycero-3-phosphoglycerol (n-C14:0) + H+ + Tetradecanoate (n-C14:0)  (periplasm)

73. Phospholipase A1 (phosphatidylglycerol, n-C14:1) (periplasm) (PLIPA1G141pp)
   H2O + Phosphatidylglycerol (ditetradec-7-enoyl, n-C14:1) => 2-Acyl-sn-glycero-3-phosphoglycerol (n-C14:1) + H+ + Tetradecenoate (n-C14:1)  (periplasm)

Genes: WP_049798151.1, WP_019146172.1, WP_019146362.1, WP_019146289.1, WP_020691679.1, WP_019145369.1, WP_019146173.1, WP_038951903.1, WP_019144896.1, WP_019145722.1, WP_019144406.1, WP_019145419.1, WP_081591964.1